norspermidine biosynthesis in an organism that the file does not name
Subsystem of halo_metacyc_kegg (Halo-GEM), a genome-scale metabolic model of an organism that the file does not name. It holds 4 reactions and 4 genes.

1. diaminobutyrate aminotransferase;diaminobutyratemdash2-oxoglutarate transaminase;L-2,4-diaminobutyrate:2-ketoglutarate 4-aminotransferase;diaminobutyrate--2-oxoglutarate transaminase;diaminobutyrate-2-oxoglutarate transaminase;L-2,4-diaminobutyrate aminotransferase (R101-RXN), EC 2.6.1.76
   2-oxoglutarate + L-2,4-diaminobutanoate <-> L-glutamate + L-aspartate 4-semialdehyde  (system)
   Genes: TD01GL001858

2. aspartate-semialdehyde dehydrogenase;aspartate semialdehyde dehydrogenase;aspartate-beta-semialdehyde dehydrogenase (ASPARTATE-SEMIALDEHYDE-DEHYDROGENASE-RXN), EC 1.2.1.11
   L-aspartate 4-semialdehyde + NADP+ + phosphate <-> L-aspartyl-4-phosphate + NADPH + H+  (system)
   Genes: TD01GL001630

3. aspartokinase;aspartate kinase I;aspartate kinase II;aspartate kinase III (ASPARTATEKIN-RXN), EC 2.7.2.4
   ATP + L-aspartate -> ADP + L-aspartyl-4-phosphate  (system)
   Genes: TD01GL000741

4. L-2,4-diaminobutyrate decarboxylase (4.1.1.86-RXN), EC 4.1.1.86
   L-2,4-diaminobutanoate + H+ -> CO2 + propane-1,3-diamine  (system)
   Genes: TD01GL003567

Genes: TD01GL001858, TD01GL000741, TD01GL001630, TD01GL003567